One subsystem of AGORA2 Escherichia coli TA271, a genome-scale metabolic model of Escherichia coli TA271, version 2.01: 10 reactions and 16 genes.

1. Alanine Racemase, EC 5.1.1.1
   L-alanine ⇌ D-alanine  (cytosol)
   Genes: 656443.3.1512.peg or 656443.3.5034.peg
   Rhea 20252; KEGG R00401; MetaNetX MNXR95693

2. D-alanine--D-alanine ligase (EC 6.3.2.4)
   2 D-alanine + ATP → ADP + D-Alanyl-D-alanine + H+ + phosphate  (cytosol)
   MetaNetX MNXR614

3. D-Amino acid dehydrogenase, EC 1.4.99.1
   D-alanine + FAD + H2O → FADH2 + Ammonium + Pyruvate  (cytosol)
   Genes: ECLG_RS16250
   MetaNetX MNXR82105

4. Argininosuccinate Lyase, EC 4.3.2.1
   N(omega)-(L-Arginino)succinate ⇌ L-arginine + Fumarate  (cytosol)
   Genes: 656443.3.1467_25.peg or 656443.3.4933_26.peg
   Rhea 24023; KEGG R01086; MetaNetX MNXR95948

5. Argininosuccinate Synthase, EC 6.3.4.5
   L-aspartate + ATP + L-citrulline → AMP + N(omega)-(L-Arginino)succinate + H+ + Diphosphate  (cytosol)
   Genes: 656443.3.4070_23.peg
   Rhea 10935; KEGG R01954; MetaNetX MNXR95949

6. Asparagine Synthase (Glutamine-Hydrolysing), EC 6.3.5.4
   L-aspartate + ATP + L-glutamine + H2O → AMP + L-asparagine + L-glutamate + H+ + Diphosphate  (cytosol)
   Genes: 656443.3.927_11.peg
   Rhea 12231; KEGG R00578; MetaNetX MNXR96059

7. L-Asparagine Amidohydrolase / Cyanoamino Acid Metabolism / Nitrogen Metabolism Ec:3.5.1.1 Ec:3.5.1.38
   L-asparagine + H2O → L-aspartate + Ammonium  (cytosol)
   Genes: 656443.3.2445_16.peg or 656443.3.3752_15.peg or 656443.3.3753_15.peg
   MetaNetX MNXR81754

8. asparagine synthetase, EC 6.3.1.1
   L-aspartate + ATP + Ammonium → AMP + L-asparagine + H+ + Diphosphate  (cytosol)
   Genes: 656443.3.4692.peg
   MetaNetX MNXR81756

9. L-aspartase, EC 4.3.1.1
   L-aspartate → Fumarate + Ammonium  (cytosol)
   Genes: ECLG_RS00880
   Rhea 16604; KEGG R00490; MetaNetX MNXR96099

10. Aspartate Transaminase, EC 2.6.1.1
   2-Oxoglutarate + L-aspartate ⇌ L-glutamate + Oxaloacetate  (cytosol)
   Genes: 656443.3.1221.peg or 656443.3.1768.peg or 656443.3.1769.peg or 656443.3.41.peg
   Rhea 21827; KEGG R00355; MetaNetX MNXR96079

Genes: 656443.3.1512.peg, 656443.3.5034.peg, 656443.3.1467_25.peg, 656443.3.4933_26.peg, 656443.3.4070_23.peg, 656443.3.927_11.peg, 656443.3.4692.peg, ECLG_RS00880, 656443.3.1221.peg, 656443.3.1768.peg, 656443.3.1769.peg, 656443.3.41.peg, ECLG_RS16250, 656443.3.2445_16.peg, 656443.3.3752_15.peg, 656443.3.3753_15.peg

Subsystem: Alanine and aspartate metabolism